# Cardiolipin Biosynthesis CL(20:2(11Z,14Z)/20:4(5Z,8Z,11Z,14Z)/20:2(11Z,14Z)/22:5(7Z,10Z,13Z,16Z,19Z)) (SMP0250215, PW251982)

Organism: Homo sapiens
Category: Metabolite Pathway / Metabolic

## Reactions among these elements
1. Dihydroxyacetone phosphate + NADH => Glycerol 3-phosphate + NAD; catalysed by Glycerol-3-phosphate dehydrogenase [NAD(+)], cytoplasmic (GPD1)
2. Eicosadienoyl-CoA + Glycerol 3-phosphate => Coenzyme A + LysoPA(20:2(11Z,14Z)/0:0); catalysed by Glycerol-3-phosphate acyltransferase (GPAM)
3. LysoPA(20:2(11Z,14Z)/0:0) + Arachidonyl-CoA => Coenzyme A + PA(20:2(11Z,14Z)/20:4(5Z,8Z,11Z,14Z)); catalysed by 1-Acyl-sn-glycerol-3-phosphate acyltransferase epsilon

## Proteins
Glycerol-3-phosphate dehydrogenase [NAD(+)], cytoplasmic (GPD1, P21695); 1-Acyl-sn-glycerol-3-phosphate acyltransferase epsilon (AGPAT5, Q9NUQ2); Phosphatidate cytidylyltransferase 2 (CDS2, O95674); CDP-diacylglycerol--glycerol-3-phosphate 3-phosphatidyltransferase, mitochondrial (PGS1, Q32NB8); Phosphatidylglycerophosphatase and protein-tyrosine phosphatase 1 (PTPMT1, Q8WUK0); Cardiolipin synthase (CRLS1, Q9UJA2); Glycerol-3-phosphate acyltransferase

## Genes in the diagram
GPAM

## Metabolites
Arachidonyl-CoA; Coenzyme A; Cytidine monophosphate; Cytidine triphosphate; Dihydroxyacetone phosphate; Eicosadienoyl-CoA; Glycerol 3-phosphate; Hydrogen Ion; LysoPA(20:2(11Z,14Z)/0:0); NAD; NADH; PA(20:2(11Z,14Z)/20:4(5Z,8Z,11Z,14Z)); PG(16:0/16:0); Phosphate; Pyrophosphate; Water

## Description
Cardiolipin (CL) is an important component of the inner mitochondrial membrane where it constitutes about 20% of the total lipid composition. It is essential for the optimal function of numerous enzymes that are involved in mitochondrial energy metabolism (Wikipedia). Cardiolipin biosynthesis occurs mainly in the mitochondria, but there also exists an alternative synthesis route for CDP-diacylglycerol that takes place in the endoplasmic reticulum. This second route may supplement this pathway. All membrane-localized enzymes are coloured dark green in the image. First, dihydroxyacetone phosphate (or glycerone phosphate) from glycolysis is used by the cytosolic enzyme glycerol-3-phosphate dehydrogenase [NAD(+)] to synthesize sn-glycerol 3-phosphate. Second, the mitochondrial outer membrane enzyme glycerol-3-phosphate acyltransferase esterifies an acyl-group to the sn-1 position of sn-glycerol 3-phosphate to form 1-acyl-sn-glycerol 3-phosphate (lysophosphatidic acid or LPA). Third, the enzyme 1-acyl-sn-glycerol-3-phosphate acyltransferase converts LPA into phosphatidic acid (PA or 1,2-diacyl-sn-glycerol 3-phosphate) by esterifying an acyl-group to the sn-2 position of the glycerol backbone. PA is then transferred to the inner mitochondrial membrane to continue cardiolipin synthesis. Fourth, magnesium-dependent phosphatidate cytidylyltransferase catalyzes the conversion of PA into CDP-diacylglycerol. Fifth, CDP-diacylglycerol--glycerol-3-phosphate 3-phosphatidyltransferase synthesizes phosphatidylglycerophosphate (PGP). Sixth, phosphatidylglycerophosphatase and protein-tyrosine phosphatase dephosphorylates PGP to form phosphatidylglycerol (PG). Last, cardiolipin synthase catalyzes the synthesis of cardiolipin by transferring a phosphatidyl group from a second CDP-diacylglycerol to PG. It requires a divalent metal cation cofactor.

## References
PMID 16678169, PMID 21173190, PMID 22409430, PMID 16460752, PMID 24549054, PMID 7772607, PMID 14702039, PMID 17974005